One subsystem of KBase model GCF_000284295.1, a genome-scale metabolic model of Actinoplanes missouriensis 431: 13 reactions and 20 genes.
The model file names no subsystems; reactions are grouped by the subsystem or pathway that their identifiers have in BiGG, VMH, KEGG or MetaCyc, so a group may be only a fragment of its pathway.

reaction | equation | compartment | EC | gene rule | PMID
chorismate:L-glutamine aminotransferase | L-Glutamine + Chorismate <-> L-Glutamate + ADC | cytosol | 2.6.1.85 | AMIS_RS00250 or AMIS_RS00250 or AMIS_RS20650 | -
7,8-dihydropteroate:L-glutamate ligase (ADP-forming) | ATP + L-Glutamate + Dihydropteroate -> ADP + Phosphate + H+ + Dihydrofolate | cytosol | 6.3.2.12, 6.3.2.17 | AMIS_RS05700 | -
Tetrahydrofolate:L-glutamate gamma-ligase (ADP-forming) | ATP + L-Glutamate + Tetrahydrofolate -> ADP + Phosphate + H+ + THF-L-glutamate | cytosol | 6.3.2.17 | AMIS_RS05700 | -
4-amino-4-deoxychorismate pyruvate-lyase | ADC -> Pyruvate + H+ + ABEE | cytosol | 4.1.3.38 | AMIS_RS37860 | -
2-amino-4-hydroxy-6-hydroxymethyl-7,8-dihydropteridine-diphosphate:4-aminobenzoate 2-amino-4-hydroxydihydropteridine-6-methenyltransferase | ABEE + 2-Amino-4-hydroxy-6-hydroxymethyl-7-8-dihydropteridinediphosphate -> PPi + H+ + Dihydropteroate | cytosol | 2.5.1.15 | AMIS_RS38440 | -
2-amino-4-hydroxy-6-hydroxymethyl-7,8-dihydropteridine:4-aminobenzoate 2-amino-4-hydroxydihydropteridine-6-methenyltransferase | ABEE + 6-hydroxymethyl dihydropterin <-> H2O + Dihydropteroate | cytosol | 2.5.1.15 | AMIS_RS38440 | -
GTP 8,9-hydrolase | H2O + GTP -> Formamidopyrimidine nucleoside triphosphate | cytosol | 3.5.4.16 | AMIS_RS38515 | -
formamidopyrimidine nucleoside triphosphate amidohydrolase | H2O + Formamidopyrimidine nucleoside triphosphate <-> Formate + H+ + 2,5-Diaminopyrimidine nucleoside triphosphate | cytosol | 3.5.4.16 | AMIS_RS38515 | -
2,5-Diaminopyrimidine nucleoside triphosphate mutase | 2,5-Diaminopyrimidine nucleoside triphosphate <-> 2,5-Diamino-6-(5'-triphosphoryl-3',4'-trihydroxy-2'-oxopentyl)- amino-4-oxopyrimidine | cytosol | 3.5.4.16 | AMIS_RS38515 | -
2-Amino-4-hydroxy-6-(erythro-1,2,3-trihydroxypropyl) dihydropteridine triphosphate hydrolase | 2,5-Diamino-6-(5'-triphosphoryl-3',4'-trihydroxy-2'-oxopentyl)- amino-4-oxopyrimidine -> H2O + 7,8-Dihydroneopterin 3'-triphosphate | cytosol | 3.5.4.16 | AMIS_RS38515 | -
2-Amino-4-hydroxy-6-(erythro-1,2,3-trihydroxypropyl) dihydropteridine triphosphate phosphohydrolase (alkaline optimum) | 3 H2O + 7,8-Dihydroneopterin 3'-triphosphate -> 3 Phosphate + 3 H+ + Dihydroneopterin | cytosol | 3.1.3.1 | AMIS_RS39050 and AMIS_RS40165 and AMIS_RS29260 and AMIS_RS40625 and AMIS_RS38710 and AMIS_RS06875 and AMIS_RS29290 and AMIS_RS40525 and AMIS_RS29775 and AMIS_RS38715 and AMIS_RS02540 and AMIS_RS02190 | -
2-amino-4-hydroxy-6-(D-erythro-1,2,3-trihydroxypropyl)-7,8-dihydropteridine glycolaldehyde-lyase | Dihydroneopterin <-> Glycolaldehyde + 6-hydroxymethyl dihydropterin | cytosol | 4.1.2.25 | AMIS_RS38435 | -
ATP:2-amino-4-hydroxy-6-hydroxymethyl-7,8-dihydropteridine 6'-pyrophosphotransferase | ATP + 6-hydroxymethyl dihydropterin <-> AMP + H+ + 2-Amino-4-hydroxy-6-hydroxymethyl-7-8-dihydropteridinediphosphate | cytosol | 2.7.6.3 | AMIS_RS38430 | -

Subsystem: Folate biosynthesis